EMBL GEMs Gemmatimonas aurantiaca T 27: Lysine metabolism
Organism: Gemmatimonas aurantiaca T 27
16 reactions and 7 genes.
The model file names no subsystems; reactions are grouped by the subsystem or pathway that their identifiers have in BiGG, VMH, KEGG or MetaCyc, so a group may be only a fragment of its pathway.

1. Lysine oxygenase (LYSMO), EC 1.13.12.2
   L-Lysine + O2 → CO2 + H+ + H2O + 5-Aminopentanamide  (cytosol)

2. APENTAMAH, EC 3.5.1.30
   H2O + 5-Aminopentanamide → 5-Aminopentanoate + Ammonia  (cytosol)

3. 5-aminopentanoate:2-oxoglutarate aminotransferase (APTNAT), EC 2.6.1.48
   2-Oxoglutarate + 5-Aminopentanoate ⇌ L-Glutamate + 5-Oxopentanoate  (cytosol)

4. 2 aminoadipate transaminase (AATA), EC 2.6.1.39
   L-Glutamate + 2 Oxoadipate ⇌ 2-Oxoglutarate + L 2 Aminoadipate  (cytosol)

5. Glutarate-semialdehyde:NAD+ oxidoreductase (OXPTNDH), EC 1.2.1.20
   H2O + NAD+ + 5-Oxopentanoate → 2 H+ + NADH + Glutarate  (cytosol)
   Genes: WP_015894550.1 or WP_015894710.1

6. Glutaryl-CoA synthetase (GLCOAS), EC 6.2.1.6
   ATP + CoA + Glutarate → ADP + Phosphate + Glutaryl-CoA  (cytosol)
   Genes: WP_012683134.1

7. Glutaryl-CoA dehydrogenase (citosol) (GLUTCOADHc), EC 1.3.99.7
   FAD + H+ + Glutaryl-CoA → Crotonoyl-CoA + CO2 + FADH2  (cytosol)
   Genes: WP_052574424.1

8. Lysine racemase (LYSRC), EC 5.1.1.9
   L-Lysine ⇌ D-Lysine  (cytosol)

9. D Lysinepyruvate aminotransferase (DLYSPYRAT)
   Pyruvate + D-Lysine ⇌ D-Alanine + 6-Amino-2-oxohexanoate  (cytosol)

10. PPD2CSPp spontaneous cyclization reaction (AOXHEXCYCL)
   6-Amino-2-oxohexanoate ⇌ H2O + Delta1-Piperideine-2-carboxylate  (cytosol)

11. L PipecolateNADP 2 oxidoreductase (1PPDCRc), EC 1.5.1.21
   H+ + NADPH + Delta1-Piperideine-2-carboxylate → NADP+ + L-Pipecolate  (cytosol)

12. L Pipecolateoxygen 1 6 oxidoreductase (LPCOXc), EC 1.5.3.7
   O2 + L-Pipecolate → H+ + Hydrogen peroxide + 2,3,4,5-Tetrahydropyridine-2-carboxylate  (cytosol)
   Genes: WP_012682563.1

13. AAPSAS (AADSACYCL), EC 1.2.1.31, 1.4.1.18
   H+ + H2O + 2,3,4,5-Tetrahydropyridine-2-carboxylate ⇌ L 2 Aminoadipate 6 semialdehyde  (cytosol)

14. L-aminoadipate-semialdehyde dehydrogenase (NADH) (AASAD3), EC 1.2.1.31
   H2O + NAD+ + L 2 Aminoadipate 6 semialdehyde → 2 H+ + NADH + L 2 Aminoadipate  (cytosol)

15. 2 Oxoadipatelipoamde 2 oxidoreductase decarboxylating and acceptor succinylating (OXOADLR), EC 1.2.4.2
   H+ + 2 Oxoadipate + Lipoamide → CO2 + S-Glutaryldihydrolipoamide  (cytosol)
   Genes: WP_012681969.1

16. Glutaryl CoAdihydrolipoamide S succinyltransferase (GLCOASYNT), EC 2.3.1.61
   CoA + S-Glutaryldihydrolipoamide → Dihydrolipoamide + Glutaryl-CoA  (cytosol)
   Genes: WP_012681880.1

Genes: WP_012683134.1, WP_012681880.1, WP_052574424.1, WP_012682563.1, WP_012681969.1, WP_015894550.1, WP_015894710.1